A KEGG organism pathway
Organism: Pectobacterium atrosepticum 21A (Prokaryotes > Bacteria > Enterobacteria > Pectobacterium)
The steps and any description are KEGG's general ones. This genome's genes are matched to them by orthology.

Reaction sequence 1:
1. L-Glutamate => L-Glutamyl 5-phosphate. ATP + L-Glutamate <=> ADP + L-Glutamyl 5-phosphate (R00239, EC 2.7.2.11). Catalysed by glutamate 5-kinase: proB (GZ59_34770).
2. L-Glutamyl 5-phosphate => L-Glutamate 5-semialdehyde. L-Glutamate 5-semialdehyde + Orthophosphate + NADP+ <=> L-Glutamyl 5-phosphate + NADPH + H+ (R03313, EC 1.2.1.41). Catalysed by glutamate-5-semialdehyde dehydrogenase: proA (GZ59_34760).
3. L-Glutamate 5-semialdehyde <=> (S)-1-Pyrroline-5-carboxylate. L-Glutamate 5-semialdehyde <=> (S)-1-Pyrroline-5-carboxylate + H2O (R03314). Non-enzymatic.
4. (S)-1-Pyrroline-5-carboxylate <=> L-Proline. L-Proline + NADP+ <=> (S)-1-Pyrroline-5-carboxylate + NADPH + H+ (R01251, EC 1.5.1.2). Catalysed by pyrroline-5-carboxylate reductase: proC (GZ59_36550).

Reaction sequence 2:
1. L-Proline => (S)-1-Pyrroline-5-carboxylate. L-Proline + Quinone <=> (S)-1-Pyrroline-5-carboxylate + Hydroquinone (R01253, EC 1.5.5.2). Catalysed by RHH-type transcriptional regulator, proline utilization regulon repressor / proline dehydrogenase / delta 1-pyrroline-5-carboxylate dehydrogenase: putA (GZ59_42810).
2. (S)-1-Pyrroline-5-carboxylate <=> L-Glutamate 5-semialdehyde. L-Glutamate 5-semialdehyde <=> (S)-1-Pyrroline-5-carboxylate + H2O (R03314). Non-enzymatic.
3. L-Glutamate 5-semialdehyde => L-Glutamate. L-Glutamate 5-semialdehyde + NADP+ + H2O <=> L-Glutamate + NADPH + H+ (R13148, EC 1.2.1.88). Catalysed by RHH-type transcriptional regulator, proline utilization regulon repressor / proline dehydrogenase / delta 1-pyrroline-5-carboxylate dehydrogenase: putA.

Reaction sequence 3 (genes listed for only part of it):
1. L-Arginine => Agmatine. L-Arginine <=> Agmatine + CO2 (R00566, EC 4.1.1.19). Catalysed by arginine decarboxylase: GZ59_39160.
2. Agmatine => Putrescine. Reaction R01157. No gene is listed for this step.
3. New starting compound: S-Adenosyl-L-methionine => S-Adenosylmethioninamine. S-Adenosyl-L-methionine + H+ <=> S-Adenosylmethioninamine + CO2 (R00178, EC 4.1.1.50). Catalysed by S-adenosylmethionine decarboxylase: speD (GZ59_33570).
4. S-Adenosylmethioninamine + Putrescine => Spermidine. S-Adenosylmethioninamine + Putrescine <=> 5'-Methylthioadenosine + Spermidine (R01920, EC 2.5.1.16). Catalysed by spermidine synthase: speE (GZ59_33560).

Further reactions:
- (S)-1-Pyrroline-5-carboxylate <=> L-Proline. L-Proline + NAD+ <=> (S)-1-Pyrroline-5-carboxylate + NADH + H+ (R01248, EC 1.5.1.2). Catalysed by pyrroline-5-carboxylate reductase: proC.
- L-Ornithine => Putrescine. L-Ornithine <=> Putrescine + CO2 (R00670, EC 4.1.1.17). Catalysed by ornithine decarboxylase: speC (GZ59_10010).
- Agmatine => N-Carbamoylputrescine. Agmatine + H2O <=> N-Carbamoylputrescine + Ammonia (R01416, EC 3.5.3.12). Catalysed by agmatine deiminase: GZ59_43450.
- N-Carbamoylputrescine => Putrescine. N-Carbamoylputrescine + H2O <=> Putrescine + CO2 + Ammonia (R01152, EC 3.5.1.53). Catalysed by N-carbamoylputrescine amidase: GZ59_43460.
- 4-Aminobutyraldehyde => 4-Aminobutanoate. 4-Aminobutyraldehyde + NAD+ + H2O <=> 4-Aminobutanoate + NADH + H+ (R02549, EC 1.2.1.19). Catalysed by aminobutyraldehyde dehydrogenase: GZ59_15800.
- Putrescine => 4-Aminobutyraldehyde. Putrescine + 2-Oxoglutarate <=> 4-Aminobutyraldehyde + L-Glutamate (R01155, EC 2.6.1.82). Catalysed by putrescine aminotransferase: GZ59_15810.
- L-Glutamate 5-semialdehyde => L-Glutamate. L-Glutamate 5-semialdehyde + NAD+ + H2O <=> L-Glutamate + NADH + H+ (R00245, EC 1.2.1.88). Catalysed by RHH-type transcriptional regulator, proline utilization regulon repressor / proline dehydrogenase / delta 1-pyrroline-5-carboxylate dehydrogenase: putA.
- (S)-1-Pyrroline-5-carboxylate => L-Glutamate. (S)-1-Pyrroline-5-carboxylate + NAD+ + 2 H2O <=> L-Glutamate + NADH + H+ (R00707, EC 1.2.1.88). Catalysed by RHH-type transcriptional regulator, proline utilization regulon repressor / proline dehydrogenase / delta 1-pyrroline-5-carboxylate dehydrogenase: putA.
- L-1-Pyrroline-3-hydroxy-5-carboxylate => Hydroxyproline. Hydroxyproline + NAD+ <=> L-1-Pyrroline-3-hydroxy-5-carboxylate + NADH + H+ (R03291, EC 1.5.1.2). Catalysed by pyrroline-5-carboxylate reductase: proC.
- L-1-Pyrroline-3-hydroxy-5-carboxylate => Hydroxyproline. Hydroxyproline + NADP+ <=> L-1-Pyrroline-3-hydroxy-5-carboxylate + NADPH + H+ (R03293, EC 1.5.1.2). Catalysed by pyrroline-5-carboxylate reductase: proC.
- L-4-Hydroxyglutamate semialdehyde => L-erythro-4-Hydroxyglutamate. L-erythro-4-Hydroxyglutamate + NADH + H+ <=> L-4-Hydroxyglutamate semialdehyde + NAD+ + H2O (R05051, EC 1.2.1.88). Catalysed by RHH-type transcriptional regulator, proline utilization regulon repressor / proline dehydrogenase / delta 1-pyrroline-5-carboxylate dehydrogenase: putA.
- L-erythro-4-Hydroxyglutamate => (4R)-4-Hydroxy-2-oxoglutarate. L-erythro-4-Hydroxyglutamate + 2-Oxoglutarate <=> (4R)-4-Hydroxy-2-oxoglutarate + L-Glutamate (R05052, EC 2.6.1.1). Catalysed by aspartate aminotransferase: aatA (GZ59_45840); aspartate aminotransferase: aspC (GZ59_20210).
- L-erythro-4-Hydroxyglutamate => (4R)-4-Hydroxy-2-oxoglutarate. D-Aspartate + (4R)-4-Hydroxy-2-oxoglutarate <=> Oxaloacetate + L-erythro-4-Hydroxyglutamate (R05053, EC 2.6.1.21). Catalysed by D-alanine transaminase: dat_2 (GZ59_31260).
- L-1-Pyrroline-3-hydroxy-5-carboxylate => L-erythro-4-Hydroxyglutamate. L-1-Pyrroline-3-hydroxy-5-carboxylate + NAD+ + 2 H2O <=> L-erythro-4-Hydroxyglutamate + NADH + H+ (R04444, EC 1.2.1.88). Catalysed by RHH-type transcriptional regulator, proline utilization regulon repressor / proline dehydrogenase / delta 1-pyrroline-5-carboxylate dehydrogenase: putA.
- L-1-Pyrroline-3-hydroxy-5-carboxylate => L-erythro-4-Hydroxyglutamate. L-1-Pyrroline-3-hydroxy-5-carboxylate + NADP+ + 2 H2O <=> L-erythro-4-Hydroxyglutamate + NADPH + H+ (R04445, EC 1.2.1.88). Catalysed by RHH-type transcriptional regulator, proline utilization regulon repressor / proline dehydrogenase / delta 1-pyrroline-5-carboxylate dehydrogenase: putA.

The pathway described above: Arginine and proline metabolism - Pectobacterium atrosepticum 21A
KEGG pathway pato00330
Class: Metabolism > Amino acid metabolism

Modules complete in this genome:
- Proline biosynthesis, glutamate => proline (M00015)
- Proline degradation, proline => glutamate (M00970)
